Organism: Rattus norvegicus
Category: Metabolic

Summary:
A triglyceride (TG, triacylglycerol, TAG, or triacylglyceride) is an ester derived from glycerol and three fatty acids. Triglycerides are the main constituents of body fat in humans and other animals, as well as vegetable fat. They are also present in the blood to enable the bidirectional transference of adipose fat and blood glucose from the liver, and are a major component of human skin oils (Wikipedia). De novo biosynthesis of triglycerides is also known as the phosphatidic acid pathway, and it is mainly associated with the liver and adipose tissue. All membrane-localized enzymes are coloured dark green in the image. First, dihydroxyacetone phosphate (or glycerone phosphate) from glycolysis is used by the cytosolic enzyme glycerol-3-phosphate dehydrogenase [NAD(+)] to synthesize sn-glycerol 3-phosphate. Second, the mitochondrial outer membrane enzyme glycerol-3-phosphate acyltransferase esterifies an acyl-group to the sn-1 position of sn-glycerol 3-phosphate to form 1-acyl-sn-glycerol 3-phosphate (lysophosphatidic acid or LPA). The next three steps are localized to the endoplasmic reticulum membrane. The enzyme 1-acyl-sn-glycerol-3-phosphate acyltransferase converts LPA into phosphatidic acid (1,2-diacyl-sn-glycerol 3-phosphate) by esterifying an acyl-group to the sn-2 position of the glycerol backbone. Next, magnesium-dependent phosphatidate phosphatase catalyzes the conversion of phosphatidic acid into diacylglycerol. Last, the enzyme diacylglycerol O-acyltransferase synthesizes triacylglycerol from diacylglycerol and a fatty acyl-CoA.

Proteins:
Glycerol-3-phosphate dehydrogenase [NAD(+)] (Gpd1l, D3ZAP9); Glycerol-3-phosphate acyltransferase 2, mitochondrial (Gpat2, D3ZI76); 1-acylglycerol-3-phosphate O-acyltransferase 1; Lipin 2; Diacylglycerol O-acyltransferase 1 (Dgat1, Q9ERM3)

Metabolites:
Coenzyme A; DG(i-19:0/i-21:0/0:0); Dihydroxyacetone phosphate; Glycerol 3-phosphate; Hydrogen Ion; Isoheneicosanoyl-CoA; Isononadecanoyl-CoA; Isotetradecanoyl-CoA; LPA(i-19:0/0:0); NAD; NADH; PA(i-19:0/i-21:0); Phosphate; TG(i-19:0/i-21:0/i-14:0); Water

Reactions and transport:
1. NADH + Dihydroxyacetone phosphate + Hydrogen Ion => NAD + Glycerol 3-phosphate; catalysed by Glycerol-3-phosphate dehydrogenase [NAD(+)], cytoplasmic (Gpd1l)
2. Isononadecanoyl-CoA + Glycerol 3-phosphate => Coenzyme A + LPA(i-19:0/0:0); catalysed by Glycerol-3-phosphate acyltransferase 2, mitochondrial (Gpat2)
3. Transport: LPA(i-19:0/0:0) [Mitochondrial Outer Membrane] => LPA(i-19:0/0:0) [Endoplasmic Reticulum Membrane]
4. LPA(i-19:0/0:0) + Isoheneicosanoyl-CoA => Coenzyme A + PA(i-19:0/i-21:0); catalysed by 1-acylglycerol-3-phosphate O-acyltransferase 1
5. PA(i-19:0/i-21:0) + Water => DG(i-19:0/i-21:0/0:0) + Phosphate; catalysed by Lipin 2
6. DG(i-19:0/i-21:0/0:0) + Isotetradecanoyl-CoA => Coenzyme A + TG(i-19:0/i-21:0/i-14:0); catalysed by Diacylglycerol O-acyltransferase (Dgat1)

Linked pathways:
Glycolysis via Dihydroxyacetone phosphate

Pathway: De Novo Triacylglycerol Biosynthesis TG(i-19:0/i-21:0/i-14:0) (SMP0107257, PW108298)